One subsystem of GCA_002222615.2 (dienerlab/2026_strain_course), a genome-scale metabolic model of an organism or community that the file does not name: 4 reactions and 3 genes.

1. ATP:sulfate adenylyltransferase, EC 2.7.7.4
   ATP + Sulfate <-> PPi + APS  (cytosol)
   Genes: CP022412_2_2044 and CP022412_2_2045

2. ATP:adenylylsulfate 3'-phosphotransferase, EC 2.7.1.25
   ATP + APS -> H+ + ADP + 3-phosphoadenylylsulfate  (cytosol)
   Genes: CP022412_2_2043

3. ATP:selenate adenylyltransferase, EC 2.7.7.4
   ATP + Selenate -> H+ + PPi + Adenylylselenate  (cytosol)
   Genes: CP022412_2_2044 and CP022412_2_2045

4. ATP:adenylylsulfate 3'-phosphotransferase, EC 2.7.1.25
   ATP + Adenylylselenate -> H+ + ADP + 3'-Phosphoadenylylselenate  (cytosol)
   Genes: CP022412_2_2043

Genes: CP022412_2_2043, CP022412_2_2044, CP022412_2_2045

Subsystem: SO4ASSIM-PWY2